Biosynthesis of amino acids - Candidatus Saccharibacteria bacterium GW2011_GWC2_44_17
KEGG pathway sbag01230
Organism: Candidatus Saccharibacteria bacterium GW2011_GWC2_44_17 (Prokaryotes > Bacteria > Bacteria incertae sedis > unclassified Saccharibacteria)
The steps and any description are KEGG's general ones. This genome's genes are matched to them by orthology.
Only part of this genome's gene assignments is listed here.
Class: Pathway map

[Pentose phosphate pathway, non-oxidative phase, fructose-6P => ribose-5P (module M00007, partly present)]
1. D-Fructose 6-phosphate + D-Glyceraldehyde 3-phosphate <=> D-Erythrose 4-phosphate + D-Xylulose 5-phosphate (R01067, EC 2.2.1.1). Catalysed by transketolase: tktA (UW38_C0001G0291), tktB (UW38_C0001G0292).
2. D-Erythrose 4-phosphate + D-Fructose 6-phosphate <=> Sedoheptulose 7-phosphate + D-Glyceraldehyde 3-phosphate. Reaction R08575.
3. Sedoheptulose 7-phosphate + D-Glyceraldehyde 3-phosphate <=> D-Ribose 5-phosphate + D-Xylulose 5-phosphate (R01641, EC 2.2.1.1). Catalysed by transketolase: tktA, tktB.
4. D-Xylulose 5-phosphate <=> D-Ribulose 5-phosphate. Reaction R01529.
5. D-Ribulose 5-phosphate <=> D-Ribose 5-phosphate. D-Ribose 5-phosphate <=> D-Ribulose 5-phosphate (R01056, EC 5.3.1.6). Catalysed by ribose 5-phosphate isomerase B: rpiB (UW38_C0001G0294).

[Further reactions]
- Glycerone phosphate <=> D-Glyceraldehyde 3-phosphate. D-Glyceraldehyde 3-phosphate <=> Glycerone phosphate (R01015, EC 5.3.1.1). Catalysed by triosephosphate isomerase (TIM): tpiA (UW38_C0001G0455).
- L-Methionine => S-Adenosyl-L-methionine. Orthophosphate + Diphosphate + S-Adenosyl-L-methionine <=> ATP + L-Methionine + H2O (R00177, EC 2.5.1.6). Catalysed by S-adenosylmethionine synthetase: metK (UW38_C0001G1059).
- Glycine <=> L-Serine. 5,10-Methylenetetrahydrofolate + Glycine + H2O <=> Tetrahydrofolate + L-Serine (R00945, EC 2.1.2.1). Catalysed by glycine hydroxymethyltransferase: glyA (UW38_C0001G0481).
